One subsystem of AGORA2 Acinetobacter baumannii NIPH 80, a genome-scale metabolic model of Acinetobacter baumannii NIPH 80, version 2.01: 8 reactions and 11 genes.

1. Adenosine phosphosulfate reductase (Menaquinol), EC 1.8.4.8
   Menaquinol 8 + Phosphoadenosine phosphosulfate -> 2 H+ + Menaquinone 8 + adenosine 3,5-bismonophosphate(4-) + Sulfite  (cytosol)
   Genes: 1217629.3.1156_12.peg

2. AMP,sulfite:(FAD) oxidoreductase, EC 1.8.99.2
   AMP + FAD + 2 H+ + Sulfite <-> 5-adenylyl sulfate(2-) + FADH2  (cytosol)
   Genes: F913_RS16125 and F913_RS16130

3. sulfite reductase (NADPH2), EC 1.8.1.2
   5 H+ + 3 NADPH + Sulfite -> 3 H2O + Hydrogen sulfide + 3 NADP+  (cytosol)
   Genes: 1217629.3.1082_14.peg

4. Sulfate adenyltransferase, EC 2.7.7.4
   ATP + GTP + H2O + sulfate -> 5-adenylyl sulfate(2-) + GDP + phosphate + Diphosphate  (cytosol)
   Genes: F913_RS19965 and F913_RS19970

5. Taurine dioxygenase, EC 1.14.11.17
   2-Oxoglutarate + O2 + Taurine -> Aminoacetaldehyde + CO2 + H+ + Sulfite + Succinate  (cytosol)
   Genes: F913_RS17415

6. FMN-dependent monooxygenase taurine
   Reduced FMN + O2 + Taurine -> Aminoacetaldehyde + FMN + H2O + H+ + Sulfite  (cytosol)
   Genes: F913_RS08605

7. AMP,sulfite:thioredoxin-disulfide oxidoreductase(adenosine-5-phosphosulfate-forming), EC 1.8.4.10
   H2O + Phosphoadenosine phosphosulfate + Reduced thioredoxin -> AMP + 2 H+ + phosphate + Sulfite + Oxidized thioredoxin  (cytosol)
   Genes: F913_RS10480 and F913_RS10480

8. Thioredoxin reductase (EC 1.8.1.9)
   H+ + NADPH + Oxidized thioredoxin <-> NADP+ + Reduced thioredoxin  (cytosol)
   Genes: F913_RS20570 or F913_RS21820

Genes: F913_RS16125, F913_RS16130, 1217629.3.1156_12.peg, F913_RS10480, F913_RS19965, F913_RS19970, 1217629.3.1082_14.peg, F913_RS17415, F913_RS08605, F913_RS20570, F913_RS21820

Subsystem: Sulfur metabolism